Degradation of aromatic compounds - Eubacterium eligens
KEGG pathway eel01220
Organism: Eubacterium eligens (Prokaryotes > Bacteria > Clostridia > Lachnospira)
The steps and any description are KEGG's general ones. This genome's genes are matched to them by orthology.
Class: Pathway map

Reactions:
- 4-Hydroxy-2-oxopentanoate => Pyruvate + Acetaldehyde. Acetaldehyde + Pyruvate <=> 4-Hydroxy-2-oxopentanoate (R00750, EC 4.1.3.39). Catalysed by 4-hydroxy 2-oxovalerate aldolase: EUBELI_01913.
- Acetaldehyde => Acetyl-CoA. Acetaldehyde + CoA + NAD+ <=> Acetyl-CoA + NADH + H+ (R00228, EC 1.2.1.10). Catalysed by acetaldehyde dehydrogenase / alcohol dehydrogenase: EUBELI_02054.
- 1-Hydroxymethylnaphthalene => 1-Naphthaldehyde. 1-Hydroxymethylnaphthalene + NAD+ <=> 1-Naphthaldehyde + NADH + H+ (R06917, EC 1.1.1.1). Catalysed by acetaldehyde dehydrogenase / alcohol dehydrogenase: EUBELI_02054.
- (2-Naphthyl)methanol => 2-Naphthaldehyde. (2-Naphthyl)methanol + NAD+ <=> 2-Naphthaldehyde + NADH + H+ (R06927, EC 1.1.1.1). Catalysed by acetaldehyde dehydrogenase / alcohol dehydrogenase: EUBELI_02054.
